A KEGG organism pathway
Organism: Mesorhizobium sp. AaZ16 (Prokaryotes > Bacteria > Alphaproteobacteria > Mesorhizobium)
The steps and any description are KEGG's general ones. This genome's genes are matched to them by orthology.

Reactions:
  Chloroacetaldehyde => Chloroacetic acid. Chloroacetaldehyde + NAD+ + H2O <=> Chloroacetic acid + NADH + H+ (R05286, EC 1.2.1.3). Catalysed by aldehyde dehydrogenase (NAD+): ACG873_16120, ACG873_17180, ACG873_21075, ACG873_30570.
  Chloroacetic acid => Glycolate. Chloroacetic acid + H2O <=> Glycolate + Hydrochloric acid (R05287, EC 3.8.1.2, 3.8.1.3). Catalysed by 2-haloacid dehalogenase: ACG873_05755, ACG873_17255; haloacetate dehalogenase: ACG873_15365.
  trans-3-Chloro-2-propene-1-ol => trans-3-Chloroallyl aldehyde. trans-3-Chloro-2-propene-1-ol + NAD+ <=> trans-3-Chloroallyl aldehyde + NADH + H+ (R05233, EC 1.1.1.1). Catalysed by alcohol dehydrogenase: ACG873_22605; S-(hydroxymethyl)glutathione dehydrogenase / alcohol dehydrogenase: ACG873_11560.
  trans-3-Chloroallyl aldehyde => trans-3-Chloroacrylic acid. trans-3-Chloroallyl aldehyde + H2O <=> trans-3-Chloroacrylic acid + 2 H+ (R05237, EC 1.2.1.3). Catalysed by aldehyde dehydrogenase (NAD+): ACG873_16120, ACG873_17180, ACG873_21075, ACG873_30570.
  cis-3-Chloro-2-propene-1-ol => cis-3-Chloroallyl aldehyde. cis-3-Chloro-2-propene-1-ol + NAD+ <=> cis-3-Chloroallyl aldehyde + NADH + H+ (R05234, EC 1.1.1.1). Catalysed by alcohol dehydrogenase: ACG873_22605; S-(hydroxymethyl)glutathione dehydrogenase / alcohol dehydrogenase: ACG873_11560.
  cis-3-Chloroallyl aldehyde => cis-3-Chloroacrylic acid. cis-3-Chloroallyl aldehyde + H2O <=> cis-3-Chloroacrylic acid + 2 H+ (R05238, EC 1.2.1.3). Catalysed by aldehyde dehydrogenase (NAD+): ACG873_16120, ACG873_17180, ACG873_21075, ACG873_30570.
  Acetylene => Ethylene. Acetylene + Reduced ferredoxin + 2 H+ + ATP + H2O <=> Ethylene + Oxidized ferredoxin + ADP + Orthophosphate (R05496, EC 1.18.6.1). Catalysed by nitrogenase molybdenum-iron protein alpha chain: nifD (ACG873_31725); nitrogenase iron protein NifH: nifH (ACG873_31720); nitrogenase molybdenum-iron protein beta chain: nifK (ACG873_31730).

Other genes on the map:
  ACG873_05455
  ACG873_25560
  ACG873_25660

Name of this pathway: Chloroalkane and chloroalkene degradation - Mesorhizobium sp. AaZ16
KEGG pathway meaa00625
Class: Metabolism > Xenobiotics biodegradation and metabolism
